Streptomycin biosynthesis in an organism or community that the file does not name
Subsystem of bin_6 (msysbio/microbetag), a genome-scale metabolic model of an organism or community that the file does not name. It holds 6 reactions and 11 genes.
The model file names no subsystems; reactions are grouped by the subsystem or pathway that their identifiers have in BiGG, VMH, KEGG or MetaCyc, so a group may be only a fragment of its pathway.

reaction | equation | compartment | EC | gene rule | PMID
dTTP:alpha-D-glucose-1-phosphate thymidylyltransferase | Glucose-1-phosphate + TTP => dTDPglucose + PPi | cytosol | 2.7.7.24 | bin_6.peg.4011 | -
dTDPglucose 4,6-hydro-lyase | dTDPglucose => H2O + dTDP-4-oxo-6-deoxy-D-glucose | cytosol | 4.2.1.46 | bin_6.peg.4009 | -
dTDP-4-dehydro-6-deoxy-D-glucose 3,5-epimerase | dTDP-4-oxo-6-deoxy-D-glucose <=> dTDP-4-oxo-L-rhamnose | cytosol | 5.1.3.13 | bin_6.peg.4012 | -
dTDP-6-deoxy-L-mannose:NADP+ 4-oxidoreductase | dTDP-rhamnose + NADP <=> NADPH + H+ + dTDP-4-oxo-L-rhamnose | cytosol | 1.1.1.133 | bin_6.peg.4010 | -
1D-myo-Inositol 3-phosphate phosphohydrolase | Inositol 3-phosphate + H2O => Phosphate + L-Inositol | cytosol | 3.1.3.25 | bin_6.peg.1822 or bin_6.peg.3857 | -
myo-Inositol:NAD+ 2-oxidoreductase | NAD + L-Inositol <=> NADH + H+ + 2-Inosose | cytosol | 1.1.1.18 | bin_6.peg.5110 or bin_6.peg.2945 or bin_6.peg.2941 or bin_6.peg.3378 or bin_6.peg.4803 | -

Genes: bin_6.peg.4012, bin_6.peg.4011, bin_6.peg.1822, bin_6.peg.3857, bin_6.peg.5110, bin_6.peg.2945, bin_6.peg.2941, bin_6.peg.3378, bin_6.peg.4803, bin_6.peg.4010, bin_6.peg.4009